Pathway: 2-Oxocarboxylic acid metabolism - Paracoccus kondratievae
KEGG pathway pkd01210
Organism: Paracoccus kondratievae (Prokaryotes > Bacteria > Alphaproteobacteria > Paracoccus)
The steps and any description are KEGG's general ones. This genome's genes are matched to them by orthology.
Class: Pathway map

2-Oxocarboxylic acids, also called 2-oxo acids and alpha-keto acids, are the most elementary set of metabolites that includes pyruvate (2-oxopropanoate), 2-oxobutanoate, oxaloacetate (2-oxosuccinate) and 2-oxoglutarate. This diagram illustrates the architecture of chain extension and modification reaction modules for 2-oxocarboxylic acids. The chain extension module RM001 is a tricarboxylic pathway where acetyl-CoA derived carbon is used to extend the chain length by one. The chain modification modules RM002 (including RM032) and RM033, together with a reductive amination step (RC00006 or RC00036), generate basic and branched-chain amino acids, respectively. The modification module RM030 is used in the biosynthesis of glucosinolates, a class of plant secondary metabolites, for conversion to oxime followed by addition of thio-glucose moiety. Furthermore, the chain extension from 2-oxoadipate to 2-oxosuberate is followed by coenzyme B biosynthesis in methonogenic archaea.

Valine/isoleucine biosynthesis, pyruvate => valine / 2-oxobutanoate => isoleucine (module M00019, complete in this genome):
1. Pyruvate => (S)-2-Acetolactate. (S)-2-Acetolactate + CO2 <=> 2 Pyruvate (R00226, EC 2.2.1.6). Catalysed by acetolactate synthase I/II/III large subunit: F8A10_02955, F8A10_09585; acetolactate synthase I/III small subunit: ilvN (F8A10_02950).
2. (S)-2-Acetolactate <=> 3-Hydroxy-3-methyl-2-oxobutanoic acid (R05071, EC 1.1.1.86). Catalysed by ketol-acid reductoisomerase: ilvC (F8A10_12520).
3. 3-Hydroxy-3-methyl-2-oxobutanoic acid => (R)-2,3-Dihydroxy-3-methylbutanoate. (R)-2,3-Dihydroxy-3-methylbutanoate + NADP+ <=> 3-Hydroxy-3-methyl-2-oxobutanoic acid + NADPH + H+ (R04440, EC 1.1.1.86). Catalysed by ketol-acid reductoisomerase: ilvC.
Alternative to steps 2-3: (S)-2-Acetolactate => (R)-2,3-Dihydroxy-3-methylbutanoate. (R)-2,3-Dihydroxy-3-methylbutanoate + NADP+ <=> (S)-2-Acetolactate + NADPH + H+ (R04439, EC 1.1.1.86). Catalysed by ketol-acid reductoisomerase: ilvC.
4. (R)-2,3-Dihydroxy-3-methylbutanoate => 3-Methyl-2-oxobutanoic acid. (R)-2,3-Dihydroxy-3-methylbutanoate <=> 3-Methyl-2-oxobutanoic acid + H2O (R04441, EC 4.2.1.9). Catalysed by dihydroxy-acid dehydratase: ilvD (F8A10_06230).
5. 3-Methyl-2-oxobutanoic acid <=> L-Valine. L-Valine + 2-Oxoglutarate <=> 3-Methyl-2-oxobutanoic acid + L-Glutamate (R01214, EC 2.6.1.42). Catalysed by branched-chain amino acid aminotransferase: F8A10_09875.
6. New starting compound: 2-Oxobutanoate => (S)-2-Aceto-2-hydroxybutanoate. Pyruvate + 2-Oxobutanoate <=> (S)-2-Aceto-2-hydroxybutanoate + CO2 (R08648, EC 2.2.1.6). Catalysed by acetolactate synthase I/II/III large subunit: F8A10_02955, F8A10_09585; acetolactate synthase I/III small subunit: ilvN.
7. (S)-2-Aceto-2-hydroxybutanoate <=> (R)-3-Hydroxy-3-methyl-2-oxopentanoate (R05069, EC 1.1.1.86). Catalysed by ketol-acid reductoisomerase: ilvC.
8. (R)-3-Hydroxy-3-methyl-2-oxopentanoate => (R)-2,3-Dihydroxy-3-methylpentanoate. (R)-2,3-Dihydroxy-3-methylpentanoate + NADP+ <=> (R)-3-Hydroxy-3-methyl-2-oxopentanoate + NADPH + H+ (R05068, EC 1.1.1.86). Catalysed by ketol-acid reductoisomerase: ilvC.
9. (R)-2,3-Dihydroxy-3-methylpentanoate => (S)-3-Methyl-2-oxopentanoic acid. (R)-2,3-Dihydroxy-3-methylpentanoate <=> (S)-3-Methyl-2-oxopentanoic acid + H2O (R05070, EC 4.2.1.9). Catalysed by dihydroxy-acid dehydratase: ilvD.
10. (S)-3-Methyl-2-oxopentanoic acid <=> L-Isoleucine. L-Isoleucine + 2-Oxoglutarate <=> (S)-3-Methyl-2-oxopentanoic acid + L-Glutamate (R02199, EC 2.6.1.42). Catalysed by branched-chain amino acid aminotransferase: F8A10_09875.

Citrate cycle, first carbon oxidation, oxaloacetate => 2-oxoglutarate (module M00010, complete in this genome):
1. Oxaloacetate + Acetyl-CoA => Citrate. Citrate + CoA <=> Acetyl-CoA + H2O + Oxaloacetate (R00351, EC 2.3.3.1, 2.3.3.5). Catalysed by citrate synthase: gltA (F8A10_05860); 2-methylcitrate synthase: prpC (F8A10_15130).
2. Citrate => Isocitrate. Citrate <=> cis-Aconitate + H2O (R01325, EC 4.2.1.3). Catalysed by aconitate hydratase: acnA (F8A10_06955). Then: Isocitrate <=> cis-Aconitate + H2O (R01900, EC 4.2.1.3). Catalysed by aconitate hydratase: acnA. Alternatively: Citrate <=> Isocitrate (R01324, EC 4.2.1.3). Catalysed by aconitate hydratase: acnA.
3. Isocitrate => 2-Oxoglutarate. Isocitrate + NADP+ <=> Oxalosuccinate + NADPH + H+ (R01899, EC 1.1.1.42). Catalysed by isocitrate dehydrogenase: F8A10_03685. Then: Oxalosuccinate <=> 2-Oxoglutarate + CO2 (R00268, EC 1.1.1.42). Catalysed by isocitrate dehydrogenase: F8A10_03685. Alternatively: Isocitrate + NADP+ <=> 2-Oxoglutarate + CO2 + NADPH + H+ (R00267, EC 1.1.1.42). Catalysed by isocitrate dehydrogenase: F8A10_03685.

Ornithine biosynthesis, glutamate => ornithine (module M00028, complete in this genome):
1. L-Glutamate => N-Acetyl-L-glutamate. Acetyl-CoA + L-Glutamate <=> CoA + N-Acetyl-L-glutamate (R00259, EC 2.3.1.1). Catalysed by glutamate N-acetyltransferase / amino-acid N-acetyltransferase: argJ (F8A10_09850); N-acetylglutamate synthase: F8A10_03600.
2. N-Acetyl-L-glutamate => N-Acetyl-L-glutamate 5-phosphate. ATP + N-Acetyl-L-glutamate <=> ADP + N-Acetyl-L-glutamate 5-phosphate (R02649, EC 2.7.2.8). Catalysed by acetylglutamate kinase: argB (F8A10_04910).
3. N-Acetyl-L-glutamate 5-phosphate => N-Acetyl-L-glutamate 5-semialdehyde. N-Acetyl-L-glutamate 5-semialdehyde + Orthophosphate + NADP+ <=> N-Acetyl-L-glutamate 5-phosphate + NADPH + H+ (R03443, EC 1.2.1.38). Catalysed by N-acetyl-gamma-glutamyl-phosphate reductase: F8A10_19190.
4. N-Acetyl-L-glutamate 5-semialdehyde => N-Acetylornithine. N-Acetylornithine + 2-Oxoglutarate <=> N-Acetyl-L-glutamate 5-semialdehyde + L-Glutamate (R02283, EC 2.6.1.11). Catalysed by acetylornithine/N-succinyldiaminopimelate aminotransferase: F8A10_03220.
5. N-Acetylornithine => L-Ornithine. N-Acetylornithine + L-Glutamate <=> L-Ornithine + N-Acetyl-L-glutamate (R02282, EC 2.3.1.35). Catalysed by glutamate N-acetyltransferase / amino-acid N-acetyltransferase: argJ.

Leucine biosynthesis, 2-oxoisovalerate => 2-oxoisocaproate (module M00432, complete in this genome):
1. 3-Methyl-2-oxobutanoic acid + Acetyl-CoA => alpha-Isopropylmalate. alpha-Isopropylmalate + CoA <=> Acetyl-CoA + 3-Methyl-2-oxobutanoic acid + H2O (R01213, EC 2.3.3.13). Catalysed by 2-isopropylmalate synthase: F8A10_05350, F8A10_05485.
2. alpha-Isopropylmalate => (2R,3S)-3-Isopropylmalate. alpha-Isopropylmalate <=> 2-Isopropylmaleate + H2O (R03968, EC 4.2.1.33). Catalysed by 3-isopropylmalate/(R)-2-methylmalate dehydratase large subunit: leuC (F8A10_01440); 3-isopropylmalate/(R)-2-methylmalate dehydratase small subunit: leuD (F8A10_01430). Then: (2R,3S)-3-Isopropylmalate <=> 2-Isopropylmaleate + H2O (R04001, EC 4.2.1.33). Catalysed by 3-isopropylmalate/(R)-2-methylmalate dehydratase large subunit: leuC; 3-isopropylmalate/(R)-2-methylmalate dehydratase small subunit: leuD.
3. (2R,3S)-3-Isopropylmalate => 4-Methyl-2-oxopentanoate. (2R,3S)-3-Isopropylmalate + NAD+ <=> (2S)-2-Isopropyl-3-oxosuccinate + NADH + H+ (R04426, EC 1.1.1.85). Catalysed by 3-isopropylmalate dehydrogenase: leuB (F8A10_16660). Then: 4-Methyl-2-oxopentanoate + CO2 <=> (2S)-2-Isopropyl-3-oxosuccinate (R01652). Non-enzymatic.

Isoleucine biosynthesis, pyruvate => 2-oxobutanoate (module M00535, partly present):
1. Pyruvate => (R)-2-Methylmalate. Reaction R07399. No gene is listed for this step.
2. (R)-2-Methylmalate => 2-Methylmaleate. (R)-2-Methylmalate <=> 2-Methylmaleate + H2O (R03896, EC 4.2.1.35). Catalysed by 3-isopropylmalate/(R)-2-methylmalate dehydratase large subunit: leuC; 3-isopropylmalate/(R)-2-methylmalate dehydratase small subunit: leuD.
3. 2-Methylmaleate => D-erythro-3-Methylmalate. 2-Methylmaleate + H2O <=> D-erythro-3-Methylmalate (R03898, EC 4.2.1.35). Catalysed by 3-isopropylmalate/(R)-2-methylmalate dehydratase large subunit: leuC; 3-isopropylmalate/(R)-2-methylmalate dehydratase small subunit: leuD.
4. D-erythro-3-Methylmalate => 2-Oxobutanoate. 2-Oxobutanoate + CO2 + NADH + H+ <=> D-erythro-3-Methylmalate + NAD+ (R00994, EC 1.1.1.85). Catalysed by 3-isopropylmalate dehydrogenase: leuB.

Further reactions:
L-Aspartate => 4-Phospho-L-aspartate. ATP + L-Aspartate <=> ADP + 4-Phospho-L-aspartate (R00480, EC 2.7.2.4). Catalysed by aspartate kinase: F8A10_04255.
4-Phospho-L-aspartate => L-Aspartate 4-semialdehyde. L-Aspartate 4-semialdehyde + Orthophosphate + NADP+ <=> 4-Phospho-L-aspartate + NADPH + H+ (R02291, EC 1.2.1.11). Catalysed by aspartate-semialdehyde dehydrogenase: F8A10_11100.
Links 2-Oxoglutarate + L-Phenylalanine and L-Glutamate + Phenylpyruvate. L-Phenylalanine + 2-Oxoglutarate <=> Phenylpyruvate + L-Glutamate (R00694, EC 2.6.1.1). Catalysed by aspartate aminotransferase: F8A10_13070; aspartate aminotransferase: F8A10_09605.
Links 2-Oxoglutarate + L-Tyrosine and L-Glutamate + 3-(4-Hydroxyphenyl)pyruvate. L-Tyrosine + 2-Oxoglutarate <=> 3-(4-Hydroxyphenyl)pyruvate + L-Glutamate (R00734, EC 2.6.1.1). Catalysed by aspartate aminotransferase: F8A10_13070; aspartate aminotransferase: F8A10_09605.
2-Oxoglutarate => Succinyl-CoA. 2-Oxoglutarate + CoA + NAD+ <=> Succinyl-CoA + CO2 + NADH + H+ (R08549, EC 1.2.1.105). Catalysed by 2-oxoglutarate dehydrogenase E1 component: F8A10_02130; dihydrolipoyl dehydrogenase: lpdA (F8A10_02110), lpdA (F8A10_02440), lpdA (F8A10_19870); 2-oxoglutarate dehydrogenase E2 component (dihydrolipoamide succinyltransferase): odhB (F8A10_02125).
2-Oxoadipate => Glutaryl-CoA. 2-Oxoadipate + CoA + NAD+ <=> Glutaryl-CoA + CO2 + NADH + H+ (R01933, EC 1.2.1.-). Catalysed by dihydrolipoyl dehydrogenase: lpdA; 2-oxoglutarate dehydrogenase E2 component (dihydrolipoamide succinyltransferase): odhB.
Pyruvate => Acetyl-CoA. Pyruvate + CoA + NAD+ <=> Acetyl-CoA + CO2 + NADH + H+ (R00209, EC 1.2.1.104). Catalysed by pyruvate dehydrogenase E1 component subunit alpha: pdhA (F8A10_07950); pyruvate dehydrogenase E1 component subunit beta: F8A10_07955; dihydrolipoyl dehydrogenase: lpdA; pyruvate dehydrogenase E2 component (dihydrolipoyllysine-residue acetyltransferase): F8A10_07960, F8A10_18885.
3-Methyl-2-oxobutanoic acid => 2-Methylpropanoyl-CoA. 3-Methyl-2-oxobutanoic acid + CoA + NAD+ <=> 2-Methylpropanoyl-CoA + CO2 + NADH + H+ (R01210, EC 1.2.1.25). Catalysed by 2-oxoisovalerate dehydrogenase E1 component subunit alpha: F8A10_19855; 2-oxoisovalerate dehydrogenase E1 component subunit beta: F8A10_19860; dihydrolipoyl dehydrogenase: lpdA; 2-oxoisovalerate dehydrogenase E2 component (dihydrolipoyl transacylase): F8A10_19865.
2-Oxobutanoate <=> (S)-2-Aminobutanoate. (S)-2-Aminobutanoate + 2-Oxoglutarate <=> 2-Oxobutanoate + L-Glutamate (R10991, EC 2.6.1.42). Catalysed by branched-chain amino acid aminotransferase: F8A10_09875.
(S)-3-Methyl-2-oxopentanoic acid => (S)-2-Methylbutanoyl-CoA. (S)-3-Methyl-2-oxopentanoic acid + CoA + NAD+ <=> (S)-2-Methylbutanoyl-CoA + CO2 + NADH + H+ (R03171, EC 1.2.1.25). Catalysed by 2-oxoisovalerate dehydrogenase E1 component subunit alpha: F8A10_19855; 2-oxoisovalerate dehydrogenase E1 component subunit beta: F8A10_19860; dihydrolipoyl dehydrogenase: lpdA; 2-oxoisovalerate dehydrogenase E2 component (dihydrolipoyl transacylase): F8A10_19865.
Oxaloacetate <=> L-Aspartate. L-Aspartate + 2-Oxoglutarate <=> Oxaloacetate + L-Glutamate (R00355, EC 2.6.1.1). Catalysed by aspartate aminotransferase: F8A10_13070; aspartate aminotransferase: F8A10_09605.
alpha-Isopropylmalate => (2R,3S)-3-Isopropylmalate. (2R,3S)-3-Isopropylmalate <=> alpha-Isopropylmalate (R10170, EC 4.2.1.33). Catalysed by 3-isopropylmalate/(R)-2-methylmalate dehydratase large subunit: leuC; 3-isopropylmalate/(R)-2-methylmalate dehydratase small subunit: leuD.
(2R,3S)-3-Isopropylmalate => 4-Methyl-2-oxopentanoate. (2R,3S)-3-Isopropylmalate + NAD+ <=> 4-Methyl-2-oxopentanoate + CO2 + NADH + H+ (R10052, EC 1.1.1.85). Catalysed by 3-isopropylmalate dehydrogenase: leuB.
4-Methyl-2-oxopentanoate <=> L-Leucine. L-Leucine + 2-Oxoglutarate <=> 4-Methyl-2-oxopentanoate + L-Glutamate (R01090, EC 2.6.1.42). Catalysed by branched-chain amino acid aminotransferase: F8A10_09875.
4-Methyl-2-oxopentanoate => 3-Methylbutanoyl-CoA. 4-Methyl-2-oxopentanoate + CoA + NAD+ <=> 3-Methylbutanoyl-CoA + CO2 + NADH + H+ (R01651, EC 1.2.1.25). Catalysed by 2-oxoisovalerate dehydrogenase E1 component subunit alpha: F8A10_19855; 2-oxoisovalerate dehydrogenase E1 component subunit beta: F8A10_19860; dihydrolipoyl dehydrogenase: lpdA; 2-oxoisovalerate dehydrogenase E2 component (dihydrolipoyl transacylase): F8A10_19865.
L-Alanine <=> Pyruvate. L-Alanine + Glyoxylate <=> Pyruvate + Glycine (R00369, EC 2.6.1.44). Catalysed by alanine-glyoxylate transaminase / serine-glyoxylate transaminase / serine-pyruvate transaminase: F8A10_04355, F8A10_09195.
2-(2'-Methylthio)ethylmalic acid <=> 3-(2'-Methylthio)ethylmalic acid (R08620, EC 4.2.1.170). Catalysed by 3-isopropylmalate/(R)-2-methylmalate dehydratase large subunit: leuC.
Links 2-Oxo-5-methylthiopentanoic acid and Homomethionine. 2-Oxo-5-methylthiopentanoic acid + L-Amino acid <=> Homomethionine + 2-Oxo acid (R08622, EC 2.6.1.-). Catalysed by branched-chain amino acid aminotransferase: F8A10_09875.
2-(3'-Methylthio)propylmalic acid <=> 3-(3'-Methylthio)propylmalic acid (R08624, EC 4.2.1.170). Catalysed by 3-isopropylmalate/(R)-2-methylmalate dehydratase large subunit: leuC.
Links 2-Oxo-6-methylthiohexanoic acid and Dihomomethionine. 2-Oxo-6-methylthiohexanoic acid + L-Amino acid <=> Dihomomethionine + 2-Oxo acid (R08626, EC 2.6.1.-). Catalysed by branched-chain amino acid aminotransferase: F8A10_09875.
2-(4'-Methylthio)butylmalic acid <=> 3-(4'-Methylthio)butylmalic acid (R08628, EC 4.2.1.170). Catalysed by 3-isopropylmalate/(R)-2-methylmalate dehydratase large subunit: leuC.
2-(5'-Methylthio)pentylmalic acid <=> 3-(5'-Methylthio)pentylmalic acid (R08634, EC 4.2.1.170). Catalysed by 3-isopropylmalate/(R)-2-methylmalate dehydratase large subunit: leuC.
2-(6'-Methylthio)hexylmalic acid <=> 3-(6'-Methylthio)hexylmalic acid (R08641, EC 4.2.1.170). Catalysed by 3-isopropylmalate/(R)-2-methylmalate dehydratase large subunit: leuC.
2-(7'-Methylthio)heptylmalic acid <=> 3-(7'-Methylthio)heptylmalic acid (R08645, EC 4.2.1.170). Catalysed by 3-isopropylmalate/(R)-2-methylmalate dehydratase large subunit: leuC.

Modules complete in this genome:
Valine/isoleucine biosynthesis, pyruvate => valine / 2-oxobutanoate => isoleucine (M00019)
Ornithine biosynthesis, glutamate => ornithine (M00028)
Citrate cycle, first carbon oxidation, oxaloacetate => 2-oxoglutarate (M00010)
Citrate cycle, second carbon oxidation, 2-oxoglutarate => oxaloacetate (M00011)
Leucine biosynthesis, 2-oxoisovalerate => 2-oxoisocaproate (M00432)
Pyruvate oxidation, pyruvate => acetyl-CoA (M00307)
